1391726.3 (emmamglass/Bacterial_Pathogens_GENRE_Database): Pentose phosphate pathway
Organism: Helicobacter pylori 26695-1
14 reactions and 14 genes.
The model file names no subsystems; reactions are grouped by the subsystem or pathway that their identifiers have in BiGG, VMH, KEGG or MetaCyc, so a group may be only a fragment of its pathway.
Gene identifiers with a prefix, such as hpy:HP1179, appear to be sequence matches in KEGG and can belong to other species.

- Ribose 1-phosphate ⇌ alpha-D-Ribose 5-phosphate in the cytosol. Phosphoglucomutase (EC 5.4.2.2, 5.4.2.7), encoded by hpy:HP1179 or stur:STURON_00823 or hpy:HP1275.
- D-Xylulose5-phosphate + alpha-D-Ribose 5-phosphate ⇌ Glyceraldehyde3-phosphate + Sedoheptulose7-phosphate in the cytosol. Transketolase (EC 2.2.1.1), encoded by hpy:HP1088.
- Glyceraldehyde3-phosphate + Sedoheptulose7-phosphate ⇌ D-fructose-6-phosphate + D-Erythrose4-phosphate in the cytosol. Transaldolase (EC 2.2.1.2), encoded by hpy:HP1495.
- D-Xylulose5-phosphate + D-Erythrose4-phosphate ⇌ Glyceraldehyde3-phosphate + 6-O-phosphonato-beta-D-fructofuranose in the cytosol. D-Fructose 6-phosphate:D-glyceraldehyde-3-phosphate glycolaldehyde transferase (EC 2.2.1.1), encoded by hpy:HP1088.
- 2-Keto-3-deoxy-6-phosphogluconate ⇌ Pyruvate + Glyceraldehyde3-phosphate in the cytosol. 2-Dehydro-3-Deoxy-D-Gluconate-6-Phosphate D-Glyceraldehyde-3-Phosphate-Lyase (EC 4.1.2.-, 4.1.2.14), encoded by hpy:HP1099.
- deoxyribose-5-phosphate ⇌ Acetaldehyde + Glyceraldehyde3-phosphate in the cytosol. 2-Deoxy-D-Ribose-5-Phosphate Acetaldehyde-Lyase (D-Glyceraldehyde-3-Phosphate-Forming) (EC 4.1.2.4), encoded by tid:Thein_0176.
- deoxyribose-1-phosphate ⇌ deoxyribose-5-phosphate in the cytosol. 2-Deoxy-D-ribose 1-phosphate 1,5-phosphomutase (EC 5.4.2.7), encoded by hpy:HP1179.
- ribose-5-phosphate + ATP ⇌ AMP + H+ + PRPP in the cytosol. 5-phosphoribose pyrophosphorylase (EC 2.7.6.1), encoded by hpy:HP0742.
- NADP + beta-D-Glucose 6-phosphate ⇌ NADPH + H+ + 6-phospho-D-glucono-1-5-lactone in the cytosol. 6-phosphoglucose dehydrogenase (EC 1.1.1.49), encoded by hpy:HP1101.
- 6-phospho-D-glucono-1-5-lactone + H2O ⇌ 6-Phospho-D-gluconate + H+ in the cytosol. 6-Phosphogluconolactonase (EC 3.1.1.31), encoded by hpy:HP1102.
- NADP + 6-Phospho-D-gluconate ⇌ NADPH + CO2 + D-Ribulose5-phosphate in the cytosol. Phosphogluconate Dehydrogenase (Decarboxylating) (EC 1.1.1.351, 1.1.1.44), encoded by snu:SPNA45_01674.
- D-Ribulose5-phosphate ⇌ D-Xylulose5-phosphate in the cytosol. Erythrose-4-Phosphate Epimerase (EC 5.1.3.1), encoded by hpy:HP1386.
- ribose-5-phosphate ⇌ D-Ribulose5-phosphate in the cytosol. 5-phosphoribose isomerase (EC 5.3.1.6), encoded by hpy:HP0574.
- 6-Phospho-D-gluconate → 2-Dehydro-3-deoxy-D-galactonate 6-phosphate + H2O in the cytosol. 6-Phospho-D-gluconate hydro-lyase(2-dehydro-3-deoxy-6-phospho-D-gluconate-forming) (EC 4.2.1.12), encoded by hpy:HP1100.